One subsystem of EMBL GEMs Variovorax paradoxus 110B, a genome-scale metabolic model of Variovorax paradoxus 110B: 7 reactions and 5 genes.
The model file names no subsystems; reactions are grouped by the subsystem or pathway that their identifiers have in BiGG, VMH, KEGG or MetaCyc, so a group may be only a fragment of its pathway.

1. Benzoylsuccinyl-CoA thiolase
   Coenzyme A + 4 H+ + O-Succinylbenzoyl-CoA <-> Succinyl-CoA + Benzoyl-CoA  (cytosol)

2. Benzyl alcohol dehydrogenase, EC 1.1.1.90
   Nicotinamide adenine dinucleotide + Benzyl alcohol <-> H+ + Nicotinamide adenine dinucleotide - reduced + Benzaldehyde  (cytosol)

3. Benzaldehyde dehydrogenase, EC 1.2.1.29
   H2O + Nicotinamide adenine dinucleotide + Benzaldehyde -> 2 H+ + Nicotinamide adenine dinucleotide - reduced + Benzoate  (cytosol)

4. Benzoate CoA ligase, EC 6.2.1.25
   ATP + Coenzyme A + 4 H+ + Benzoate -> AMP + Diphosphate + Benzoyl-CoA  (cytosol)
   Genes: FHY06_RS18265

5. VNDH 2, EC 1.2.1.64
   H2O + Nicotinamide adenine dinucleotide + 4-Hydroxybenzaldehyde -> 4-Hydroxybenzoate + 2 H+ + Nicotinamide adenine dinucleotide - reduced  (cytosol)
   Genes: WP_019658034.1

6. 4-hydroxybenzoate--coenzyme A ligase, EC 6.2.1.27
   4-Hydroxybenzoate + ATP + Coenzyme A -> AMP + Diphosphate + 4 hydroxybenoyl CoA  (cytosol)
   Genes: FHY06_RS18265

7. 4-hydroxybenzoylCoA reducatse
   6 H+ + 4 hydroxybenoyl CoA + Ferredoxin (reduced form 4:2) -> H2O + Benzoyl-CoA + Ferredoxin (oxidized form 4:2)  (cytosol)
   Genes: WP_019654748.1 and WP_019655007.1 and WP_026346655.1

Genes: WP_019654748.1, WP_019655007.1, WP_026346655.1, FHY06_RS18265, WP_019658034.1

Subsystem: Aromatic Compound degradation